Various types of N-glycan biosynthesis in Vulcanisaeta moutnovskia (strain 768-28)
Subsystem of Path2Models BMID000000142001, a genome-scale metabolic model of Vulcanisaeta moutnovskia (strain 768-28). It holds 1 reaction and 1 gene.
The model assigns no subsystems; reactions are grouped by the KEGG pathway of their KEGG reaction, so a group may be only a fragment of its pathway. Arrows are two-way because the pipeline did not curate directions.

1. R05976_c (MNXR36248_i), EC 2.4.99.18
   Dolichyl diphosphate + MNXM9288 ⇌ Protein asparagine + MNXM9308  (intracellular)
   Genes: VMUT_RS02470
   KEGG R05976